Pyruvate metabolism in an organism or community that the file does not name
Subsystem of LF_bin_16_pep (JianfengLiu1/Biohydrogen_GEMs_iMeta), a genome-scale metabolic model of an organism or community that the file does not name. It holds 10 reactions and 9 genes.
The model file names no subsystems; reactions are grouped by the subsystem or pathway that their identifiers have in BiGG, VMH, KEGG or MetaCyc, so a group may be only a fragment of its pathway.

1. Acetate kinase (ACKr), EC 2.7.2.1, 2.7.2.15
   Acetate + ATP <-> Acetyl phosphate + ADP  (cytosol)
   Genes: LF_bin_16_GM000723

2. Phosphotransacetylase (PTAr), EC 2.3.1.8
   Acetyl-CoA + Phosphate <-> Acetyl phosphate + Coenzyme A  (cytosol)
   Genes: LF_bin_16_GM000931

3. 2-alpha-Hydroxyethylthiamine diphosphate lipoamide (ACLS_d)
   Hydroxy ethyl Thiamin diphosphate + Lipoamide <-> S-Acetyldihydrolipoamide + Thiamine diphosphate  (cytosol)
   Genes: LF_bin_16_GM000163

4. Lactate racemase (LacR), EC 5.1.2.1
   L-Lactate <-> D-Lactate  (cytosol)
   Genes: LF_bin_16_GM001185

5. D-lactate dehydrogenase (LDH_D), EC 1.1.1.28
   D-Lactate + Nicotinamide adenine dinucleotide <-> H+ + Nicotinamide adenine dinucleotide - reduced + Pyruvate  (cytosol)
   Genes: LF_bin_16_GM001238

6. Sodium transport out via ABC system (NAabcO), EC 3.6.3.15, 3.6.3.7
   ATP [cytosol] + H2O [cytosol] + Sodium [cytosol] -> ADP [cytosol] + H+ [cytosol] + Sodium [extracellular space] + Phosphate [cytosol]
   Genes: LF_bin_16_GM001274

7. Succinyl-CoA:acetate CoA transferase (SUCOAACTr), EC 2.8.3.18
   Acetate + Succinyl-CoA <-> Acetyl-CoA + Succinate  (cytosol)

8. Acetaldehyde dehydrogenase (acetylating) (ACALD), EC 1.2.1.10
   Acetaldehyde + Coenzyme A + Nicotinamide adenine dinucleotide <-> Acetyl-CoA + H+ + Nicotinamide adenine dinucleotide - reduced  (cytosol)
   Genes: LF_bin_16_GM000631

9. Alcohol dehydrogenase  reverse rxn  acetaldehyde   ethanol (ALCD2ir), EC 1.1.1.1, 1.1.1.71
   Acetaldehyde + H+ + Nicotinamide adenine dinucleotide - reduced <-> Ethanol + Nicotinamide adenine dinucleotide  (cytosol)
   Genes: LF_bin_16_GM001487

10. Alcohol dehydrogenase (ethanol) (ALCD2x), EC 1.1.1.1, 1.1.1.71
   Ethanol + Nicotinamide adenine dinucleotide <-> Acetaldehyde + H+ + Nicotinamide adenine dinucleotide - reduced  (cytosol)
   Genes: LF_bin_16_GM001376

Genes: LF_bin_16_GM000631, LF_bin_16_GM000723, LF_bin_16_GM000163, LF_bin_16_GM001487, LF_bin_16_GM001376, LF_bin_16_GM001238, LF_bin_16_GM001185, LF_bin_16_GM001274, LF_bin_16_GM000931